One subsystem of Path2Models BMID000000140430, a genome-scale metabolic model of Methylomicrobium alcaliphilum (strain DSM 19304 / NCIMB 14124 / VKM B-2133 / 20Z): 57 reactions and 62 genes.
The model assigns no subsystems; reactions are grouped by the KEGG pathway of their KEGG reaction, so a group may be only a fragment of its pathway. Arrows are two-way because the pipeline did not curate directions.

reaction | equation | compartment | EC | gene rule | PMID
ATP:UMP phosphotransferase | UDP + ADP <=> ATP + UMP(2-) | intracellular | 2.7.4.14, 2.7.4.22, 2.7.4.25, 2.7.4.4 | MEALZ_2960 or MEALZ_2494 or MetaCyc_GJFB_2262_MONOMER or MetaCyc_GJFB_2509_MONOMER or MetaCyc_GJFB_2974_MONOMER | -
UMP:diphosphate phospho-alpha-D-ribosyltransferase | uracil + 5-phosphoribosyl diphosphate <=> diphosphate(3-) + UMP(2-) | intracellular | 2.4.2.9 | MEALZ_3885 or MetaCyc_GJFB_3911_MONOMER | -
Orotidine-5'-phosphate:diphosphate phospho-alpha-D-ribosyl-transferase | orotate + 5-phosphoribosyl diphosphate <=> diphosphate(3-) + orotidine 5'-phosphate(3-) | intracellular | 2.4.2.10 | MEALZ_0156 or MetaCyc_GJFB_159_MONOMER | -
orotidine-5'-phosphate carboxy-lyase (UMP-forming) | H(+) + orotidine 5'-phosphate(3-) <=> CO(2) + UMP(2-) | intracellular | 4.1.1.23 | MEALZ_0565 or MetaCyc_GJFB_573_MONOMER | -
Uridine 5'-monophosphate phosphohydrolase | H2O + UMP(2-) <=> uridine + phosphate | intracellular | 3.1.3.1, 3.1.3.2, 3.1.3.25, 3.1.3.31, 3.1.3.5, 3.1.4.16 | MEALZ_1469 or MEALZ_2976 or MEALZ_3624 | -
GTP:uridine 5'-phosphotransferase | H(+) + uridine + GTP <=> H(+) + GDP(2-) + UMP(2-) | intracellular | 2.7.1.48 | - | -
GTP:cytidine 5'-phosphotransferase | H(+) + cytidine + GTP <=> H(+) + GDP(2-) + CMP | intracellular | 2.7.1.-, 2.7.1.48 | - | -
UDP-glucose glucophosphohydrolase | H2O + UDP-D-glucose(2-) <=> 2 H(+) + UMP(2-) + alpha-D-glucose 1-phosphate(2-) | intracellular | 3.6.1.45, 3.6.1.8, 3.6.1.9 | MEALZ_2381 | -
Uridine triphosphate pyrophosphohydrolase | H(+) + diphosphate(3-) + UMP(2-) <=> UTP (3-) + H2O | intracellular | 3.1.3.31, 3.1.4.1, 3.6.1.19, 3.6.1.23, 3.6.1.8, 3.6.1.9 | MEALZ_2381 or MEALZ_3639 | -
UTP:RNA uridylyltransferase | diphosphate(3-) + A 3'-phosphopolynucleotide <=> UTP (3-) + A 3'-phosphopolynucleotide | intracellular | 2.7.7.48, 2.7.7.52, 2.7.7.6 | MEALZ_3328 or MEALZ_3359 or MEALZ_3360 or MEALZ_3550 | -
polyribonucleotide:phosphate uridylyltransferase | UDP + A 3'-phosphopolynucleotide <=> A 3'-phosphopolynucleotide + phosphate | intracellular | 2.7.7.8 | MEALZ_0937 | -
CTP:RNA cytidylyltransferase (DNA-directed) | A 3'-phosphopolynucleotide + CTP(3-) <=> diphosphate(3-) + A 3'-phosphopolynucleotide | intracellular | 2.7.7.48, 2.7.7.6 | MEALZ_3328 or MEALZ_3359 or MEALZ_3360 or MEALZ_3550 | -
polyribonucleotide:phosphate cytidylyltransferase | CDP + A 3'-phosphopolynucleotide <=> A 3'-phosphopolynucleotide + phosphate | intracellular | 2.7.7.8 | MEALZ_0937 | -
Deoxycytidine triphosphate:DNA deoxynucleotidyltransferase (DNA-directed) | diphosphate(3-) + DNA <=> dCTP(3-) + DNA | intracellular | 2.7.7.7 | MEALZ_0002 or MEALZ_0386 or MEALZ_0676 or MEALZ_2021 or MEALZ_2406 or MEALZ_3032 or MEALZ_3120 or MEALZ_3403 | -
ATP:dCDP phosphotransferase | H(+) + ATP + dCDP <=> dCTP(3-) + ADP | intracellular | 2.7.4.6 | MEALZ_0500 or MetaCyc_GJFB_504_MONOMER | -
dCTP aminohydrolase | H(+) + H2O + dCTP(3-) <=> NH4(+) + dUTP(3-) | intracellular | 3.5.4.13, 3.5.4.14 | MEALZ_3762 or MetaCyc_GJFB_3786_MONOMER | -
dUTP nucleotidohydrolase | H2O + dUTP(3-) <=> H(+) + diphosphate(3-) + dUMP | intracellular | 3.6.1.19, 3.6.1.23 | MEALZ_0131 or MEALZ_3639 or MetaCyc_GJFB_134_MONOMER | -
ATP:dUMP phosphotransferase | dUDP + ADP <=> dUMP + ATP | intracellular | 2.7.4.14, 2.7.4.22, 2.7.4.25, 2.7.4.4, 2.7.4.9, 2.7.4.- | MEALZ_2022 | -
5,10-Methylenetetrahydrofolate:dUMP C-methyltransferase | (6R)-5,10-methylenetetrahydrofolate + dUMP <=> dTMP + dihydrofolate(2-) | intracellular | 2.1.1.45 | MEALZ_0019 or MetaCyc_GJFB_19_MONOMER | -
ATP:dTMP phosphotransferase | dTDP + ADP <=> dTMP + ATP | intracellular | 2.7.4.12, 2.7.4.9 | MEALZ_2022 or MetaCyc_GJFB_2039_MONOMER | -
Thymidylate 5'-phosphohydrolase | H2O + dTMP <=> thymidine + phosphate | intracellular | 3.1.3.35, 3.1.3.5 | MEALZ_1469 or MEALZ_2976 or MEALZ_3624 | -
thymidine:phosphate deoxy-alpha-D-ribosyltransferase | thymidine + phosphate <=> thymine + 2-deoxy-alpha-D-ribose 1-phosphate(2-) | intracellular | 2.4.2.2, 2.4.2.4 | MEALZ_3130 or MetaCyc_GJFB_3147_MONOMER | -
deoxyuridine:orthophosphate 2-deoxy-D-ribosyltransferase | 2'-deoxyuridine + phosphate <=> uracil + 2-deoxy-alpha-D-ribose 1-phosphate(2-) | intracellular | 2.4.2.1, 2.4.2.2, 2.4.2.23, 2.4.2.4 | MEALZ_3130 | -
Cytosine aminohydrolase | H(+) + H2O + cytosine <=> NH4(+) + uracil | intracellular | 3.5.4.1 | MEALZ_2145 or MetaCyc_GJFB_2163_MONOMER | -
CTP aminohydrolase | H(+) + H2O + CTP(3-) <=> UTP (3-) + NH4(+) | intracellular | 3.5.4.13 | MEALZ_3762 | -
UTP:ammonia ligase (ADP-forming) | 2 H(+) + CTP(3-) + ADP + phosphate <=> UTP (3-) + NH4(+) + ATP | intracellular | 6.3.4.2 | MEALZ_1460 | -
5-Methylcytosine aminohydrolase | H(+) + H2O + 5-methylcytosine <=> NH4(+) + thymine | intracellular | 3.5.4.1 | MEALZ_2145 | -
Cytidine aminohydrolase | H(+) + H2O + cytidine <=> NH4(+) + uridine | intracellular | 3.5.4.5 | - | -
Uridine:phosphate alpha-D-ribosyltransferase | uridine + phosphate <=> uracil + alpha-D-ribose 1-phosphate(2-) | intracellular | 2.4.2.2, 2.4.2.3 | - | -
ATP:uridine 5'-phosphotransferase | H(+) + ADP + UMP(2-) <=> uridine + ATP | intracellular | 2.7.1.48 | - | -
ATP:UDP phosphotransferase | H(+) + UDP + ATP <=> UTP (3-) + ADP | intracellular | 2.7.4.6 | MEALZ_0500 or MetaCyc_GJFB_504_MONOMER | -
UTP:L-glutamine amido-ligase (ADP-forming) | 2 H(+) + CTP(3-) + ADP + L-glutamate + phosphate <=> UTP (3-) + H2O + ATP + L-glutamine zwitterion | intracellular | 6.3.4.2 | MEALZ_1460 or MetaCyc_GJFB_1474_MONOMER | -
hydrogen-carbonate:L-glutamine amido-ligase (ADP-forming, carbamate-phosphorylating) | H2O + 2 ATP + L-glutamine zwitterion + bicarbonate <=> 2 H(+) + carbamoyl phosphate(2-) + 2 ADP + L-glutamate + phosphate | intracellular | 6.3.5.5 | MEALZ_0743 or MEALZ_1804 or MEALZ_1805 or MetaCyc_GJFB_1821_MONOMER | -
carbamoyl-phosphate:L-aspartate carbamoyltransferase | H(+) + N-carbamoyl-L-aspartate(2-) + phosphate <=> carbamoyl phosphate(2-) + L-aspartate(1-) | intracellular | 2.1.3.2 | MEALZ_3886 or MetaCyc_GJFB_3912_MONOMER | -
UTP phosphohydrolase | H(+) + H(+) + UDP + phosphate <=> UTP (3-) + H2O | intracellular | 3.1.3.31, 3.1.3.8, 3.6.1.15, 3.6.1.28, 3.6.1.3, 3.6.1.39, 3.6.1.5, 3.6.1.6, 3.6.1.9, 3.6.3.44, 3.6.4.1, 3.6.4.12, 3.6.4.13, 3.6.4.2, 3.6.4.8, 3.6.4.9 | - | -
ATP:thymidine 5'-phosphotransferase | H(+) + dTMP + ADP <=> ATP + thymidine | intracellular | 2.7.1.21 | - | -
deoxythymidine triphosphate:DNA deoxynucleotidyltransferase (DNA-directed) | diphosphate(3-) + DNA <=> dTTP(3-) + DNA | intracellular | 2.7.7.7 | MEALZ_0002 or MEALZ_0386 or MEALZ_0676 or MEALZ_2021 or MEALZ_2406 or MEALZ_3032 or MEALZ_3120 or MEALZ_3403 | -
ATP:dTDP phosphotransferase | H(+) + dTDP + ATP <=> dTTP(3-) + ADP | intracellular | 2.7.4.6 | MEALZ_0500 or MetaCyc_GJFB_504_MONOMER | -
CTP diphosphohydrolase (diphosphate-forming) | H2O + CTP(3-) <=> H(+) + diphosphate(3-) + CMP | intracellular | 3.6.1.-, 3.6.1.19, 3.6.1.8 | MEALZ_2381 | -
ATP:dUDP phosphotransferase | H(+) + ATP + dUDP <=> dUTP(3-) + ADP | intracellular | 2.7.4.6 | MEALZ_0500 or MetaCyc_GJFB_504_MONOMER | -
UDP phosphohydrolase | UDP + H2O <=> H(+) + UMP(2-) + phosphate | intracellular | 3.1.3.31, 3.6.1.15, 3.6.1.22, 3.6.1.42, 3.6.1.5, 3.6.1.6, 3.6.1.9, 3.6.4.9 | - | -
(S)-dihydroorotate:fumarate oxidoreductase | orotate + succinate(2-) <=> (S)-dihydroorotate + fumarate(2-) | intracellular | 1.3.98.1 | MEALZ_0603 or MetaCyc_GJFB_611_MONOMER | -
(S)-dihydroorotate amidohydrolase | H2O + (S)-dihydroorotate <=> H(+) + N-carbamoyl-L-aspartate(2-) | intracellular | 3.5.2.3 | MEALZ_2237 or MEALZ_3887 or MetaCyc_GJFB_2259_MONOMER | -
(S)-dihydroorotate:quinone oxidoreductase | orotate + a quinol <=> a quinone + (S)-dihydroorotate | intracellular | 1.3.5.2 | MEALZ_0603 | -
(S)-dihydroorotate:NAD+ oxidoreductase | H(+) + NADH(2-) + orotate <=> (S)-dihydroorotate + NAD(+) | intracellular | 1.3.1.14, 1.3.3.2, 1.3.99.11 | MEALZ_0603 or MetaCyc_GJFB_611_MONOMER | -
Cytidine-5'-monophosphate phosphohydrolase | H2O + CMP <=> cytidine + phosphate | intracellular | 3.1.3.1, 3.1.3.2, 3.1.3.5 | MEALZ_1469 or MEALZ_2976 or MEALZ_3624 | -
ATP:cytidine 5'-phosphotransferase | H(+) + CMP + ADP <=> ATP + cytidine | intracellular | 2.7.1.-, 2.7.1.48, 2.7.1.76 | - | -
2'-Deoxyuridine 5'-diphosphate:oxidized-thioredoxin 2'-oxidoreductase | thioredoxin + UDP <=> thioredoxin disulfide + H2O + dUDP | intracellular | 1.17.4.1 | MEALZ_0302 or MetaCyc_GJFB_304_MONOMER | -
NADPH:oxidized-thioredoxin oxidoreductase | H(+) + thioredoxin disulfide + NADPH <=> thioredoxin + NADP(+) | intracellular | 1.6.4.5, 1.8.1.9 | MEALZ_0835 or MetaCyc_GJFB_844_MONOMER or MetaCyc_GJFB_3222_MONOMER | -
2'-Deoxycytidine diphosphate:oxidized-thioredoxin 2'-oxidoreductase | thioredoxin + CDP <=> thioredoxin disulfide + H2O + dCDP | intracellular | 1.17.4.1 | MEALZ_0302 or MetaCyc_GJFB_304_MONOMER or MetaCyc_GJFB_306_MONOMER | -
ATP:dCMP phosphotransferase | dCDP + ADP <=> dCMP(2-) + ATP | intracellular | 2.7.4.14, 2.7.4.25, 2.7.4.- | MEALZ_2494 or MetaCyc_GJFB_2509_MONOMER | -
2'-Deoxycytidine 5'-monophosphate phosphohydrolase | H2O + dCMP(2-) <=> 2'-deoxycytidine + phosphate | intracellular | 3.1.3.-, 3.1.3.5 | MEALZ_1469 or MEALZ_2976 or MEALZ_3624 | -
dCDP nucleotidohydrolase | H2O + dCDP <=> H(+) + dCMP(2-) + phosphate | intracellular | 3.6.1.12, 3.6.1.15, 3.6.1.19, 3.6.1.6, 3.6.1.9 | MEALZ_2494 | -
ATP:CDP phosphotransferase | H(+) + CDP + ATP <=> CTP(3-) + ADP | intracellular | 2.7.4.3, 2.7.4.6 | MEALZ_0500 or MetaCyc_GJFB_504_MONOMER | -
CTP phosphohydrolase | H2O + CTP(3-) <=> H(+) + CDP + phosphate | intracellular | 3.1.3.2, 3.1.3.8, 3.1.4.16, 3.1.4.37, 3.6.1.15, 3.6.1.28, 3.6.1.3, 3.6.1.5, 3.6.1.6, 3.6.1.9, 3.6.3.44, 3.6.4.1, 3.6.4.12, 3.6.4.13, 3.6.4.2, 3.6.4.8, 3.6.4.9 | - | -
ATP:CMP phosphotransferase | CDP + ADP <=> ATP + CMP | intracellular | 2.7.4.14, 2.7.4.25, 2.7.4.3 | MEALZ_2494 or MetaCyc_GJFB_2509_MONOMER | -
CDP phosphohydrolase | H2O + CDP <=> H(+) + CMP + phosphate | intracellular | 3.1.3.2, 3.1.3.31, 3.1.4.16, 3.1.4.37, 3.6.1.15, 3.6.1.5, 3.6.1.6, 3.6.1.9, 3.6.4.9 | - | -

Genes: MEALZ_0302, MetaCyc_GJFB_304_MONOMER, MEALZ_2960, MEALZ_2494, MetaCyc_GJFB_2262_MONOMER, MetaCyc_GJFB_2509_MONOMER, MetaCyc_GJFB_2974_MONOMER, MEALZ_0743, MEALZ_1804, MEALZ_1805, MetaCyc_GJFB_1821_MONOMER, MEALZ_3886, MetaCyc_GJFB_3912_MONOMER, MEALZ_2237, MEALZ_3887, MetaCyc_GJFB_2259_MONOMER, MEALZ_0603, MetaCyc_GJFB_611_MONOMER, MEALZ_0156, MetaCyc_GJFB_159_MONOMER, MEALZ_0937, MEALZ_3328, MEALZ_3359, MEALZ_3360, MEALZ_3550, MEALZ_0500, MetaCyc_GJFB_504_MONOMER, MEALZ_3762, MEALZ_1460, MetaCyc_GJFB_1474_MONOMER, MEALZ_3885, MetaCyc_GJFB_3911_MONOMER, MEALZ_1469, MEALZ_2976, MEALZ_3624, MEALZ_2145, MetaCyc_GJFB_2163_MONOMER, MEALZ_0835, MetaCyc_GJFB_844_MONOMER, MetaCyc_GJFB_3222_MONOMER, MetaCyc_GJFB_306_MONOMER, MetaCyc_GJFB_3786_MONOMER, MEALZ_0002, MEALZ_0386, MEALZ_0676, MEALZ_2021, MEALZ_2406, MEALZ_3032, MEALZ_3120, MEALZ_3403, MEALZ_0131, MEALZ_3639, MetaCyc_GJFB_134_MONOMER, MEALZ_2022, MEALZ_3130, MEALZ_0019, MetaCyc_GJFB_19_MONOMER, MetaCyc_GJFB_2039_MONOMER, MetaCyc_GJFB_3147_MONOMER, MEALZ_0565, MetaCyc_GJFB_573_MONOMER, MEALZ_2381

Subsystem: Pyrimidine metabolism